Cardiolipin Biosynthesis CL(i-14:0/15:0/16:0/25:0) (PW234725)

Organism: Homo sapiens
Category: Metabolic

Description
Cardiolipin (CL) is an important component of the inner mitochondrial membrane where it constitutes about 20% of the total lipid composition. It is essential for the optimal function of numerous enzymes that are involved in mitochondrial energy metabolism (Wikipedia). Cardiolipin biosynthesis occurs mainly in the mitochondria, but there also exists an alternative synthesis route for CDP-diacylglycerol that takes place in the endoplasmic reticulum. This second route may supplement this pathway. All membrane-localized enzymes are coloured dark green in the image. First, dihydroxyacetone phosphate (or glycerone phosphate) from glycolysis is used by the cytosolic enzyme glycerol-3-phosphate dehydrogenase [NAD(+)] to synthesize sn-glycerol 3-phosphate. Second, the mitochondrial outer membrane enzyme glycerol-3-phosphate acyltransferase esterifies an acyl-group to the sn-1 position of sn-glycerol 3-phosphate to form 1-acyl-sn-glycerol 3-phosphate (lysophosphatidic acid or LPA). Third, the enzyme 1-acyl-sn-glycerol-3-phosphate acyltransferase converts LPA into phosphatidic acid (PA or 1,2-diacyl-sn-glycerol 3-phosphate) by esterifying an acyl-group to the sn-2 position of the glycerol backbone. PA is then transferred to the inner mitochondrial membrane to continue cardiolipin synthesis. Fourth, magnesium-dependent phosphatidate cytidylyltransferase catalyzes the conversion of PA into CDP-diacylglycerol. Fifth, CDP-diacylglycerol--glycerol-3-phosphate 3-phosphatidyltransferase synthesizes phosphatidylglycerophosphate (PGP). Sixth, phosphatidylglycerophosphatase and protein-tyrosine phosphatase dephosphorylates PGP to form phosphatidylglycerol (PG). Last, cardiolipin synthase catalyzes the synthesis of cardiolipin by transferring a phosphatidyl group from a second CDP-diacylglycerol to PG. It requires a divalent metal cation cofactor.

Reactions among these elements
1. Dihydroxyacetone phosphate + NADH => Glycerol 3-phosphate + NAD; catalysed by Glycerol-3-phosphate dehydrogenase [NAD(+)], cytoplasmic (GPD1)
2. Isotetradecanoyl-CoA + Glycerol 3-phosphate => Coenzyme A + LysoPA(i-14:0/0:0); catalysed by Glycerol-3-phosphate acyltransferase (GPAM)

Proteins
Glycerol-3-phosphate dehydrogenase [NAD(+)], cytoplasmic (GPD1, P21695); 1-Acyl-sn-glycerol-3-phosphate acyltransferase epsilon (AGPAT5, Q9NUQ2); Phosphatidate cytidylyltransferase 2 (CDS2, O95674); CDP-diacylglycerol--glycerol-3-phosphate 3-phosphatidyltransferase, mitochondrial (PGS1, Q32NB8); Phosphatidylglycerophosphatase and protein-tyrosine phosphatase 1 (PTPMT1, Q8WUK0); Cardiolipin synthase (CRLS1, Q9UJA2); Glycerol-3-phosphate acyltransferase

Genes in the diagram
GPAM

Metabolites
CDP-DG(16:0/25:0); Coenzyme A; Cytidine monophosphate; Cytidine triphosphate; Dihydroxyacetone phosphate; Glycerol 3-phosphate; Hydrogen Ion; Isotetradecanoyl-CoA; LysoPA(i-14:0/0:0); NAD; NADH; Pentadecanoyl-CoA; PG(16:0/16:0); Phosphate; Pyrophosphate; Water

References
PMID 16678169, PMID 21173190, PMID 22409430, PMID 18238778, PMID 16460752